trehalose degradation I (low osmolarity) in an organism or community that the file does not name
Subsystem of TRUNC_070 (petemeng/metagenomics-best-practices), a genome-scale metabolic model of an organism or community that the file does not name. It holds 37 reactions and 1 gene.

1. ATP:D-glucose 6-phosphotransferase (rxn00216_c0), EC 2.7.1.1, 2.7.1.2
   ATP + D-Glucose → H+ + ADP + D-glucose-6-phosphate  (cytosol)
   Genes: TRUNC_070__k141_12914_18

2. ITP:D-glucose 6-phosphotransferase (rxn00518_c0), EC 2.7.1.1, 2.7.1.2
   D-Glucose + ITP → H+ + D-glucose-6-phosphate + IDP  (cytosol)
   Genes: TRUNC_070__k141_12914_18

3. ATP:D-fructose 6-phosphotransferase (rxn00547_c0), EC 2.7.1.1, 2.7.1.2
   ATP + D-Fructose → H+ + ADP + D-fructose-6-phosphate  (cytosol)
   Genes: TRUNC_070__k141_12914_18

4. ITP:D-fructose 6-phosphotransferase (rxn00635_c0), EC 2.7.1.1, 2.7.1.2
   ITP + D-Fructose → H+ + IDP + D-fructose-6-phosphate  (cytosol)
   Genes: TRUNC_070__k141_12914_18

5. dATP:D-glucose 6-phosphotransferase (rxn00841_c0), EC 2.7.1.1, 2.7.1.2
   D-Glucose + dATP → H+ + D-glucose-6-phosphate + dADP  (cytosol)
   Genes: TRUNC_070__k141_12914_18

6. dATP:D-fructose 6-phosphotransferase (rxn00842_c0), EC 2.7.1.1, 2.7.1.2
   D-Fructose + dATP → H+ + D-fructose-6-phosphate + dADP  (cytosol)
   Genes: TRUNC_070__k141_12914_18

7. ATP:D-mannose 6-phosphotransferase (rxn00975_c0), EC 2.7.1.1, 2.7.1.2
   ATP + D-Mannose → H+ + ADP + D-mannose-6-phosphate  (cytosol)
   Genes: TRUNC_070__k141_12914_18

8. ITP:D-mannose 6-phosphotransferase (rxn00976_c0), EC 2.7.1.1, 2.7.1.2
   ITP + D-Mannose → H+ + IDP + D-mannose-6-phosphate  (cytosol)
   Genes: TRUNC_070__k141_12914_18

9. dATP:D-mannose 6-phosphotransferase (rxn00978_c0), EC 2.7.1.1, 2.7.1.2
   dATP + D-Mannose → H+ + D-mannose-6-phosphate + dADP  (cytosol)
   Genes: TRUNC_070__k141_12914_18

10. ATP:beta-D-glucose 6-phosphotransferase (rxn01169_c0), EC 2.7.1.1, 2.7.1.2
   ATP + beta-D-Glucose → H+ + ADP + beta-D-Glucose 6-phosphate  (cytosol)
   Genes: TRUNC_070__k141_12914_18

11. ATP:D-glucosamine 6-phosphotransferase (rxn01439_c0), EC 2.7.1.1, 2.7.1.2
   ATP + GLUM → H+ + ADP + D-Glucosamine phosphate  (cytosol)
   Genes: TRUNC_070__k141_12914_18

12. ITP:D-glucosamine 6-phosphotransferase (rxn01442_c0), EC 2.7.1.1, 2.7.1.2
   ITP + GLUM → H+ + IDP + D-Glucosamine phosphate  (cytosol)
   Genes: TRUNC_070__k141_12914_18

13. dATP:D-glucosamine 6-phosphotransferase (rxn01443_c0), EC 2.7.1.1, 2.7.1.2
   dATP + GLUM → H+ + D-Glucosamine phosphate + dADP  (cytosol)
   Genes: TRUNC_070__k141_12914_18

14. ATP:D-hexose 6-phosphotransferase (rxn02042_c0), EC 2.7.1.1, 2.7.1.2
   ATP + D-Hexose → ADP + D-Hexose 6-phosphate  (cytosol)
   Genes: TRUNC_070__k141_12914_18

15. ITP:D-hexose 6-phosphotransferase (rxn02043_c0), EC 2.7.1.1, 2.7.1.2
   ITP + D-Hexose → IDP + D-Hexose 6-phosphate  (cytosol)
   Genes: TRUNC_070__k141_12914_18

16. dATP:D-hexose 6-phosphotransferase (rxn02044_c0), EC 2.7.1.1, 2.7.1.2
   dATP + D-Hexose → dADP + D-Hexose 6-phosphate  (cytosol)
   Genes: TRUNC_070__k141_12914_18

17. ATP:D-hexose 6-phosphotransferase (rxn02057_c0), EC 2.7.1.1, 2.7.1.2
   ATP + Sorbitol → H+ + ADP + Sorbitol 6-phosphate  (cytosol)
   Genes: TRUNC_070__k141_12914_18

18. ITP:D-hexose 6-phosphotransferase (rxn02059_c0), EC 2.7.1.1, 2.7.1.2
   ITP + Sorbitol → H+ + IDP + Sorbitol 6-phosphate  (cytosol)
   Genes: TRUNC_070__k141_12914_18

19. dATP:D-hexose 6-phosphotransferase (rxn02060_c0), EC 2.7.1.1, 2.7.1.2
   dATP + Sorbitol → H+ + dADP + Sorbitol 6-phosphate  (cytosol)
   Genes: TRUNC_070__k141_12914_18

20. ITP:D-glucose 6-phosphotransferase (rxn15058_c0), EC 2.7.1.1, 2.7.1.2
   ITP + ALPHA-D-GLUCOSE → H+ + IDP + 6-O-phosphonato-alpha-D-glucopyranose  (cytosol)
   Genes: TRUNC_070__k141_12914_18

21. ITP:D-glucose 6-phosphotransferase (rxn15059_c0), EC 2.7.1.1, 2.7.1.2
   ITP + beta-D-Glucose → H+ + IDP + beta-D-Glucose 6-phosphate  (cytosol)
   Genes: TRUNC_070__k141_12914_18

22. ATP:D-fructose 6-phosphotransferase (rxn15081_c0), EC 2.7.1.1, 2.7.1.2
   ATP + D-Fructose → H+ + ADP + 6-O-phosphonato-beta-D-fructofuranose  (cytosol)
   Genes: TRUNC_070__k141_12914_18

23. ITP:D-fructose 6-phosphotransferase (rxn15084_c0), EC 2.7.1.1, 2.7.1.2
   ITP + D-Fructose → H+ + IDP + 6-O-phosphonato-beta-D-fructofuranose  (cytosol)
   Genes: TRUNC_070__k141_12914_18

24. dATP:D-glucose 6-phosphotransferase (rxn15148_c0), EC 2.7.1.1, 2.7.1.2
   dATP + ALPHA-D-GLUCOSE → H+ + dADP + 6-O-phosphonato-alpha-D-glucopyranose  (cytosol)
   Genes: TRUNC_070__k141_12914_18

25. dATP:D-glucose 6-phosphotransferase (rxn15149_c0), EC 2.7.1.1, 2.7.1.2
   dATP + beta-D-Glucose → H+ + dADP + beta-D-Glucose 6-phosphate  (cytosol)
   Genes: TRUNC_070__k141_12914_18

26. dATP:D-fructose 6-phosphotransferase (rxn15150_c0), EC 2.7.1.1, 2.7.1.2
   D-Fructose + dATP → H+ + dADP + 6-O-phosphonato-beta-D-fructofuranose  (cytosol)
   Genes: TRUNC_070__k141_12914_18

27. ATP:D-mannose 6-phosphotransferase (rxn15173_c0), EC 2.7.1.1, 2.7.1.2
   ATP + ALPHA-D-MANNOSE → H+ + ADP + D-mannose-6-phosphate  (cytosol)
   Genes: TRUNC_070__k141_12914_18

28. ATP:D-mannose 6-phosphotransferase (rxn15174_c0), EC 2.7.1.1, 2.7.1.2
   ATP + beta-D-Mannose → H+ + ADP + D-mannose-6-phosphate  (cytosol)
   Genes: TRUNC_070__k141_12914_18

29. ITP:D-mannose 6-phosphotransferase (rxn15175_c0), EC 2.7.1.1, 2.7.1.2
   ITP + ALPHA-D-MANNOSE → H+ + IDP + D-mannose-6-phosphate  (cytosol)
   Genes: TRUNC_070__k141_12914_18

30. ITP:D-mannose 6-phosphotransferase (rxn15176_c0), EC 2.7.1.1, 2.7.1.2
   ITP + beta-D-Mannose → H+ + IDP + D-mannose-6-phosphate  (cytosol)
   Genes: TRUNC_070__k141_12914_18

31. dATP:D-mannose 6-phosphotransferase (rxn15180_c0), EC 2.7.1.1, 2.7.1.2
   dATP + ALPHA-D-MANNOSE → H+ + D-mannose-6-phosphate + dADP  (cytosol)
   Genes: TRUNC_070__k141_12914_18

32. dATP:D-mannose 6-phosphotransferase (rxn15181_c0), EC 2.7.1.1, 2.7.1.2
   dATP + beta-D-Mannose → H+ + D-mannose-6-phosphate + dADP  (cytosol)
   Genes: TRUNC_070__k141_12914_18

33. ATP:alpha-D-glucose 6-phosphotransferase (rxn15249_c0), EC 2.7.1.1, 2.7.1.2
   ATP + ALPHA-D-GLUCOSE → H+ + ADP + 6-O-phosphonato-alpha-D-glucopyranose  (cytosol)
   Genes: TRUNC_070__k141_12914_18

34. ATP:D-glucosamine 6-phosphotransferase (rxn15284_c0), EC 2.7.1.1, 2.7.1.2
   ATP + beta-D-Glucosamine → H+ + ADP + D-Glucosamine phosphate  (cytosol)
   Genes: TRUNC_070__k141_12914_18

35. ITP:D-glucosamine 6-phosphotransferase (rxn15287_c0), EC 2.7.1.1, 2.7.1.2
   ITP + beta-D-Glucosamine → H+ + IDP + D-Glucosamine phosphate  (cytosol)
   Genes: TRUNC_070__k141_12914_18

36. dATP:D-glucosamine 6-phosphotransferase (rxn15288_c0), EC 2.7.1.1, 2.7.1.2
   dATP + beta-D-Glucosamine → H+ + D-Glucosamine phosphate + dADP  (cytosol)
   Genes: TRUNC_070__k141_12914_18

37. ATP:D-fructose 6-phosphotransferase (rxn15435_c0), EC 2.7.1.1, 2.7.1.2
   ATP + FRUCTOSE → H+ + ADP + 6-O-phosphonato-beta-D-fructofuranose  (cytosol)
   Genes: TRUNC_070__k141_12914_18